Model Exported from COBRA Toolbox (emilpaulitz/PCM): phosphatidylglycerol synthesis, chloroplast
Organism: an organism or community that the file does not name
4 reactions and 7 genes.

reaction | equation | compartment | EC | gene rule | PMID
palmitoyl-glycerolipid 3-E-desaturase | O2, oxygen [chloroplast] + 2 H+, proton [chloroplast] + 2 Reduced ferredoxin [chloroplast] + [GP0401] PG(18:1(9Z)/16:0), prokaryotic [chloroplastMembrane] -> 2 H2O, water [chloroplast] + 2 Oxidized ferredoxin [chloroplast] + [GP0401] PG(18:1(9Z)/16:1(3E)), prokaryotic [chloroplastMembrane] | several | 1.14.19.43 | ATBla_1_1G54940 or ATBla_1_2G22720 or ATBla_1_4G33920 | -
phosphatidylglycerol-phosphate phosphatase | H2O, water [chloroplast] + [GP0501] PGP(18:1(9Z)/16:0), prokaryotic [chloroplastMembrane] -> Orthophosphate [chloroplast] + [GP0401] PG(18:1(9Z)/16:0), prokaryotic [chloroplastMembrane] | several | 3.1.3.27 | ATBla_1_3G54140 | -
omega-6 fatty acid desaturase, chloroplastic | O2, oxygen [chloroplast] + 2 H+, proton [chloroplast] + 2 Reduced ferredoxin [chloroplast] + [GP0401] PG(18:1(9Z)/16:1(3E)), prokaryotic [chloroplastMembrane] -> 2 H2O, water [chloroplast] + 2 Oxidized ferredoxin [chloroplast] + [GP0401] PG(18:2(9Z,12Z)/16:1(3E)), prokaryotic [chloroplastMembrane] | several | 1.14.19.23 | ATBla_1_4G37880 | -
sn-2 acyl-lipid omega-3 desaturase, chloroplastic | O2, oxygen [chloroplast] + 2 H+, proton [chloroplast] + 2 Reduced ferredoxin [chloroplast] + [GP0401] PG(18:2(9Z,12Z)/16:1(3E)), prokaryotic [chloroplastMembrane] -> 2 H2O, water [chloroplast] + 2 Oxidized ferredoxin [chloroplast] + [GP0401] PG(18:3(9Z,12Z,15Z)/16:1(3E)), prokaryotic [chloroplastMembrane] | several | 1.14.19.35 | ATBla_1_3G19980 or ATBla_1_5G14400 | 15545277

Genes: ATBla_1_1G54940, ATBla_1_2G22720, ATBla_1_4G33920, ATBla_1_4G37880, ATBla_1_3G19980, ATBla_1_5G14400, ATBla_1_3G54140